One subsystem of Planktothrix_agardhii_NIVA-CYA_56_3_net_KBase_model (jackmeersman/ComputationalBiologyResearch), a genome-scale metabolic model of Planktothrix agardhii: 10 reactions and 4 genes.
The model file names no subsystems; reactions are grouped by the subsystem or pathway that their identifiers have in BiGG, VMH, KEGG or MetaCyc, so a group may be only a fragment of its pathway.

reaction | equation | compartment | EC | gene rule | PMID
rxn04723 | H2O + NAD + 3-Methylsalicylaldehyde ⇌ NADH + 2 H+ + 3-Methylsalicylate | cytosol_0 | 1.2.1.- | kb|g.215753.CDS.3320 | -
salicylate NADH oxygen oxidoreductase 1 hydroxylating decarboxylating | NADH + O2 + 2 H+ + 3-Methylsalicylate → H2O + NAD + CO2 + 3-Methylcatechol | cytosol_0 | 1.14.13.1 | kb|g.215753.CDS.1136 | -
2 naphthylmethanol NAD oxidoreductase | NAD + (2-Naphthyl)methanol ⇌ NADH + H+ + 2-Naphthaldehyde | cytosol_0 | 1.1.1.1 | kb|g.215753.CDS.4467 or kb|g.215753.CDS.2619 | -
rxn04737 | H2O + NAD + 2-Naphthaldehyde ⇌ NADH + 2 H+ + 2-Naphthoic acid | cytosol_0 | 1.2.1.- | kb|g.215753.CDS.3320 | -
salicylaldehyde:NAD+ oxidoreductase | H2O + NAD + Salicylaldehyde ⇌ NADH + 2 H+ + SALC | cytosol_0 | 1.2.1.-, 1.2.1.65 | kb|g.215753.CDS.3320 | -
salicylate NADH oxygen oxidoreductase 1 hydroxylating decarboxylating | NADH + O2 + 2 H+ + m-Cresotic acid → H2O + NAD + CO2 + 4-Methylcatechol | cytosol_0 | 1.14.13.1 | kb|g.215753.CDS.1136 | -
1 hydroxymethylnaphthalene NAD oxidoreductase | NAD + 1-Naphthalenemethanol ⇌ NADH + H+ + 1-Naphthaldehyde | cytosol_0 | 1.1.1.1 | kb|g.215753.CDS.4467 or kb|g.215753.CDS.2619 | -
rxn04727 | H2O + NAD + 1-Naphthaldehyde ⇌ NADH + 2 H+ + 1-Naphthoic acid | cytosol_0 | 1.2.1.- | kb|g.215753.CDS.3320 | -
rxn04744 | H2O + NAD + 4-Hydroxymethylsalicylaldehyde ⇌ NADH + 2 H+ + 4-Hydroxymethylsalicylate | cytosol_0 | 1.2.1.- | kb|g.215753.CDS.3320 | -
salicylate NADH oxygen oxidoreductase 1 hydroxylating decarboxylating | NADH + O2 + 2 H+ + 4-Hydroxymethylsalicylate → H2O + NAD + CO2 + 4-Hydroxymethylcatechol | cytosol_0 | 1.14.13.1 | kb|g.215753.CDS.1136 | -

Genes: kb|g.215753.CDS.3320, kb|g.215753.CDS.4467, kb|g.215753.CDS.2619, kb|g.215753.CDS.1136

Subsystem: Naphthalene degradation